Biosynthesis of nucleotide sugars - Azospira oryzae
KEGG pathway dsu01250
Organism: Azospira oryzae (Prokaryotes > Bacteria > Betaproteobacteria > Azospira)
Genes are placed on KEGG's reference pathway by orthology. The organism may not use every step.
Class: Pathway map

## UDP-MurNAc biosynthesis, Fru-6P => UDP-MurNAc (module M00995, complete in this genome)
1) D-Fructose 6-phosphate => D-Glucosamine 6-phosphate. L-Glutamine + D-Fructose 6-phosphate <=> L-Glutamate + D-Glucosamine 6-phosphate (R00768, EC 2.6.1.16). Catalysed by glutamine---fructose-6-phosphate transaminase (isomerizing): Dsui_1101.
2) D-Glucosamine 6-phosphate => alpha-D-Glucosamine 1-phosphate. alpha-D-Glucosamine 1-phosphate <=> D-Glucosamine 6-phosphate (R02060, EC 5.4.2.10). Catalysed by phosphoglucosamine mutase: Dsui_3057.
3) alpha-D-Glucosamine 1-phosphate => N-Acetyl-alpha-D-glucosamine 1-phosphate. Acetyl-CoA + alpha-D-Glucosamine 1-phosphate <=> CoA + N-Acetyl-alpha-D-glucosamine 1-phosphate (R05332, EC 2.3.1.157). Catalysed by bifunctional UDP-N-acetylglucosamine pyrophosphorylase / glucosamine-1-phosphate N-acetyltransferase: Dsui_1099.
4) N-Acetyl-alpha-D-glucosamine 1-phosphate => UDP-N-acetyl-alpha-D-glucosamine. UTP + N-Acetyl-alpha-D-glucosamine 1-phosphate <=> Diphosphate + UDP-N-acetyl-alpha-D-glucosamine (R00416, EC 2.7.7.23). Catalysed by bifunctional UDP-N-acetylglucosamine pyrophosphorylase / glucosamine-1-phosphate N-acetyltransferase: Dsui_1099.
5) UDP-N-acetyl-alpha-D-glucosamine => UDP-N-acetyl-3-(1-carboxyvinyl)-D-glucosamine. Phosphoenolpyruvate + UDP-N-acetyl-alpha-D-glucosamine <=> UDP-N-acetyl-3-(1-carboxyvinyl)-D-glucosamine + Orthophosphate (R00660, EC 2.5.1.7). Catalysed by UDP-N-acetylglucosamine 1-carboxyvinyltransferase: Dsui_1407.
6) UDP-N-acetyl-3-(1-carboxyvinyl)-D-glucosamine => UDP-N-acetylmuramate. UDP-N-acetylmuramate + NAD+ <=> UDP-N-acetyl-3-(1-carboxyvinyl)-D-glucosamine + NADH + H+ (R03191, EC 1.3.1.98). Catalysed by UDP-N-acetylmuramate dehydrogenase: Dsui_0790. Alternatively: UDP-N-acetylmuramate + NADP+ <=> UDP-N-acetyl-3-(1-carboxyvinyl)-D-glucosamine + NADPH + H+ (R03192, EC 1.3.1.98). Catalysed by UDP-N-acetylmuramate dehydrogenase: Dsui_0790.

## ADP-LDmanHep biosynthesis, sedoheptulose-7P => ADP-LDmanHep (module M00064, complete in this genome)
1) Sedoheptulose 7-phosphate <=> D-glycero-beta-D-manno-Heptose 7-phosphate (R05645, EC 5.3.1.28). Catalysed by D-sedoheptulose 7-phosphate isomerase: Dsui_0100.
2) D-glycero-beta-D-manno-Heptose 7-phosphate => D-glycero-beta-D-manno-Heptose 1,7-bisphosphate. ATP + D-glycero-beta-D-manno-Heptose 7-phosphate <=> ADP + D-glycero-beta-D-manno-Heptose 1,7-bisphosphate (R05646, EC 2.7.1.167). Catalysed by D-glycero-beta-D-manno-heptose-7-phosphate kinase: Dsui_1952.
3) D-glycero-beta-D-manno-Heptose 1,7-bisphosphate => D-glycero-beta-D-manno-Heptose 1-phosphate. D-glycero-beta-D-manno-Heptose 1,7-bisphosphate + H2O <=> D-glycero-beta-D-manno-Heptose 1-phosphate + Orthophosphate (R05647, EC 3.1.3.82). Catalysed by D-glycero-D-manno-heptose 1,7-bisphosphate phosphatase: Dsui_1201.
4) D-glycero-beta-D-manno-Heptose 1-phosphate => ADP-D-glycero-beta-D-manno-heptose. ATP + D-glycero-beta-D-manno-Heptose 1-phosphate <=> Diphosphate + ADP-D-glycero-beta-D-manno-heptose (R05644, EC 2.7.7.70). Catalysed by D-glycero-beta-D-manno-heptose 1-phosphate adenylyltransferase: Dsui_3452.
5) ADP-D-glycero-beta-D-manno-heptose <=> ADP-L-glycero-beta-D-manno-heptose (R05176, EC 5.1.3.20). Catalysed by ADP-L-glycero-D-manno-heptose 6-epimerase: Dsui_1953.

## GDP-D-Rha4N biosynthesis, Fru-6P => GDP-D-Rha4N (module M01006, complete in this genome)
1) D-Fructose 6-phosphate <=> D-Mannose 6-phosphate. D-Mannose 6-phosphate <=> D-Fructose 6-phosphate (R00772, EC 5.3.1.8). Catalysed by mannose-1-phosphate guanylyltransferase / mannose-6-phosphate isomerase: Dsui_0087.
2) D-Mannose 6-phosphate <=> D-Mannose 1-phosphate (R01818, EC 5.4.2.8). Catalysed by phosphomannomutase / phosphoglucomutase: Dsui_3344.
3) D-Mannose 1-phosphate => GDP-mannose. GTP + D-Mannose 1-phosphate <=> Diphosphate + GDP-mannose (R00885, EC 2.7.7.13). Catalysed by mannose-1-phosphate guanylyltransferase / mannose-6-phosphate isomerase: Dsui_0087.
4) GDP-mannose => GDP-4-dehydro-6-deoxy-D-mannose. GDP-mannose <=> GDP-4-dehydro-6-deoxy-D-mannose + H2O (R00888, EC 4.2.1.47). Catalysed by GDPmannose 4,6-dehydratase: Dsui_0060, Dsui_0085.
5) GDP-4-dehydro-6-deoxy-D-mannose => GDP-4-amino-4,6-dideoxy-alpha-D-mannose. GDP-4-amino-4,6-dideoxy-alpha-D-mannose + 2-Oxoglutarate <=> GDP-4-dehydro-6-deoxy-D-mannose + L-Glutamate (R10460, EC 2.6.1.102). Catalysed by perosamine synthetase: Dsui_0077.

## CMP-KDO biosynthesis, ribulose-5P => CMP-KDO (module M00063, complete in this genome)
1) D-Ribulose 5-phosphate => D-Arabinose 5-phosphate. D-Arabinose 5-phosphate <=> D-Ribulose 5-phosphate (R01530, EC 5.3.1.13). Catalysed by arabinose-5-phosphate isomerase: Dsui_1382.
2) D-Arabinose 5-phosphate => 3-Deoxy-D-manno-octulosonate 8-phosphate. 3-Deoxy-D-manno-octulosonate 8-phosphate + Orthophosphate <=> Phosphoenolpyruvate + D-Arabinose 5-phosphate + H2O (R03254, EC 2.5.1.55). Catalysed by 2-dehydro-3-deoxyphosphooctonate aldolase (KDO 8-P synthase): Dsui_2314.
3) 3-Deoxy-D-manno-octulosonate 8-phosphate => 3-Deoxy-D-manno-octulosonate. 3-Deoxy-D-manno-octulosonate 8-phosphate + H2O <=> 3-Deoxy-D-manno-octulosonate + Orthophosphate (R03350, EC 3.1.3.45). Catalysed by 3-deoxy-D-manno-octulosonate 8-phosphate phosphatase (KDO 8-P phosphatase): Dsui_1381.
4) 3-Deoxy-D-manno-octulosonate => CMP-3-deoxy-D-manno-octulosonate. CTP + 3-Deoxy-D-manno-octulosonate <=> Diphosphate + CMP-3-deoxy-D-manno-octulosonate (R03351, EC 2.7.7.38). Catalysed by 3-deoxy-manno-octulosonate cytidylyltransferase (CMP-KDO synthetase): Dsui_3263.

## dTDP-L-Rha biosynthesis, Glc-1P => dTDP-L-Rha (module M00793, complete in this genome)
1) D-Glucose 1-phosphate => dTDP-glucose. dTTP + D-Glucose 1-phosphate <=> Diphosphate + dTDP-glucose (R02328, EC 2.7.7.24). Catalysed by glucose-1-phosphate thymidylyltransferase: Dsui_1950.
2) dTDP-glucose => dTDP-4-oxo-6-deoxy-D-glucose. dTDP-glucose <=> dTDP-4-oxo-6-deoxy-D-glucose + H2O (R06513, EC 4.2.1.46). Catalysed by dTDP-glucose 4,6-dehydratase: Dsui_1948.
3) dTDP-4-oxo-6-deoxy-D-glucose <=> dTDP-4-dehydro-beta-L-rhamnose (R06514, EC 5.1.3.13). Catalysed by dTDP-4-dehydrorhamnose 3,5-epimerase: Dsui_0071, Dsui_1951.
4) dTDP-4-dehydro-beta-L-rhamnose => dTDP-L-rhamnose. dTDP-L-rhamnose + NADP+ <=> dTDP-4-dehydro-beta-L-rhamnose + NADPH + H+ (R02777, EC 1.1.1.133). Catalysed by dTDP-4-dehydrorhamnose reductase: Dsui_1949.

## UDP-GlcA/GalA biosynthesis, UDP-Glc => UDP-GlcA => UDP-GalA (module M00999, complete in this genome)
1) UDP-glucose => UDP-glucuronate. UDP-glucose + H2O + 2 NAD+ <=> UDP-glucuronate + 2 NADH + 2 H+ (R00286, EC 1.1.1.22). Catalysed by UDPglucose 6-dehydrogenase: Dsui_1947.
2) UDP-glucuronate <=> UDP-D-galacturonate (R01385, EC 5.1.3.6). Catalysed by UDP-glucuronate 4-epimerase: Dsui_0401.

## CDP-Abe biosynthesis, Glc-1P => CDP-Abe (module M01030, partly present)
1) D-Glucose 1-phosphate => CDP-glucose. CTP + D-Glucose 1-phosphate <=> Diphosphate + CDP-glucose (R00956, EC 2.7.7.33). Catalysed by glucose-1-phosphate cytidylyltransferase: Dsui_0073.
2) CDP-glucose => CDP-4-dehydro-6-deoxy-D-glucose. CDP-glucose <=> CDP-4-dehydro-6-deoxy-D-glucose + H2O (R02426, EC 4.2.1.45). Catalysed by CDP-glucose 4,6-dehydratase: Dsui_0072.
3) CDP-4-dehydro-6-deoxy-D-glucose => CDP-4-dehydro-3,6-dideoxy-D-glucose. CDP-4-dehydro-3,6-dideoxy-D-glucose + NAD+ + H2O <=> CDP-4-dehydro-6-deoxy-D-glucose + NADH + H+ (R03391, EC 1.17.1.1). Catalysed by CDP-4-dehydro-6-deoxyglucose reductase, E3: Dsui_0609. Alternatively: CDP-4-dehydro-3,6-dideoxy-D-glucose + NADP+ + H2O <=> CDP-4-dehydro-6-deoxy-D-glucose + NADPH + H+ (R03392, EC 1.17.1.1). Catalysed by CDP-4-dehydro-6-deoxyglucose reductase, E3: Dsui_0609.
4) CDP-4-dehydro-3,6-dideoxy-D-glucose => CDP-abequose. Reaction R08711. No gene is listed for this step.

## CMP-Pse5Ac7Ac biosynthesis, UDP-GlcNAc => CMP-Pse5Ac7Ac (module M01007, partly present)
1) UDP-N-acetyl-alpha-D-glucosamine => UDP-2-acetamido-2,6-dideoxy-beta-L-arabino-hexos-4-ulose. UDP-N-acetyl-alpha-D-glucosamine <=> UDP-2-acetamido-2,6-dideoxy-beta-L-arabino-hexos-4-ulose + H2O (R09697, EC 4.2.1.115). Catalysed by UDP-N-acetylglucosamine 4,6-dehydratase: Dsui_0083.
2) UDP-2-acetamido-2,6-dideoxy-beta-L-arabino-hexos-4-ulose => UDP-4-amino-4,6-dideoxy-N-acetyl-beta-L-altrosamine. Reaction R09825. No gene is listed for this step.
3) UDP-4-amino-4,6-dideoxy-N-acetyl-beta-L-altrosamine => UDP-2,4-bis(acetamido)-2,4,6-trideoxy-beta-L-altropyranose. Reaction R09842. No gene is listed for this step.
4) UDP-2,4-bis(acetamido)-2,4,6-trideoxy-beta-L-altropyranose => 2,4-Bis(acetamido)-2,4,6-trideoxy-beta-L-altropyranose. UDP-2,4-bis(acetamido)-2,4,6-trideoxy-beta-L-altropyranose + H2O <=> 2,4-Bis(acetamido)-2,4,6-trideoxy-beta-L-altropyranose + UDP (R09834, EC 3.6.1.57). Catalysed by UDP-2,4-diacetamido-2,4,6-trideoxy-beta-L-altropyranose hydrolase: Dsui_0080.
5) 2,4-Bis(acetamido)-2,4,6-trideoxy-beta-L-altropyranose => Pseudaminic acid. Reaction R09841. No gene is listed for this step.
6) Pseudaminic acid => CMP-pseudaminic acid. Pseudaminic acid + CTP <=> CMP-pseudaminic acid + Diphosphate (R09843, EC 2.7.7.81). Catalysed by pseudaminic acid cytidylyltransferase: Dsui_0081.

## UDP-MurNAc biosynthesis, anhMurNAc => UDP-MurNAc (module M00996, partly present)
1) 1,6-Anhydro-N-acetyl-beta-muramate => N-Acetylmuramic acid 6-phosphate. Reaction R12755. No gene is listed for this step.
2) N-Acetylmuramic acid 6-phosphate => N-Acetylmuramate. N-Acetylmuramic acid 6-phosphate + H2O <=> N-Acetylmuramate + Orthophosphate (R11785, EC 3.1.3.105). Catalysed by N-acetyl-D-muramate 6-phosphate phosphatase: Dsui_1933.
3) N-Acetylmuramate => N-Acetylmuramic acid alpha-1-phosphate. N-Acetylmuramate + ATP <=> N-Acetylmuramic acid alpha-1-phosphate + ADP (R11024, EC 2.7.1.221). Catalysed by N-acetylmuramate 1-kinase: Dsui_1588.
4) N-Acetylmuramic acid alpha-1-phosphate => UDP-N-acetylmuramate. N-Acetylmuramic acid alpha-1-phosphate + UTP <=> UDP-N-acetylmuramate + Diphosphate (R11025, EC 2.7.7.99). Catalysed by N-acetyl-alpha-D-muramate 1-phosphate uridylyltransferase: Dsui_1589.

## UDP-Glc biosynthesis, Glc => UDP-Glc (module M00549, partly present)
1) alpha-D-Glucose => alpha-D-Glucose 6-phosphate. Reaction R01786 or R02189. No gene is listed for this step.
2) alpha-D-Glucose 6-phosphate => D-Glucose 1-phosphate. D-Glucose 1-phosphate <=> alpha-D-Glucose 6-phosphate (R00959, EC 5.4.2.2). Catalysed by phosphomannomutase / phosphoglucomutase: Dsui_3344.
3) D-Glucose 1-phosphate => UDP-glucose. UTP + D-Glucose 1-phosphate <=> Diphosphate + UDP-glucose (R00289, EC 2.7.7.9). Catalysed by UTP--glucose-1-phosphate uridylyltransferase: Dsui_2700.

## GDP-DDmanHep biosynthesis, sedoheptulose-7P => GDP-DDmanHep (module M01028, partly present)
1) Sedoheptulose 7-phosphate <=> D-glycero-alpha-D-manno-Heptose 7-phosphate (R09769, EC 5.3.1.28). Catalysed by D-sedoheptulose 7-phosphate isomerase: Dsui_0100.
2) D-glycero-alpha-D-manno-Heptose 7-phosphate => D-glycero-alpha-D-manno-Heptose 1,7-bisphosphate. Reaction R09770. No gene is listed for this step.
3) D-glycero-alpha-D-manno-Heptose 1,7-bisphosphate => D-glycero-alpha-D-manno-Heptose 1-phosphate. D-glycero-alpha-D-manno-Heptose 1,7-bisphosphate + H2O <=> D-glycero-alpha-D-manno-Heptose 1-phosphate + Orthophosphate (R09771, EC 3.1.3.83). Catalysed by D-glycero-D-manno-heptose 1,7-bisphosphate phosphatase: Dsui_1201.
4) D-glycero-alpha-D-manno-Heptose 1-phosphate => GDP-D-glycero-alpha-D-manno-heptose. Reaction R09772. No gene is listed for this step.

## Further reactions
- GDP-4-dehydro-6-deoxy-D-mannose => GDP-L-fucose. GDP-L-fucose + NADP+ <=> GDP-4-dehydro-6-deoxy-D-mannose + NADPH + H+ (R05692, EC 1.1.1.271). Catalysed by GDP-L-fucose synthase: Dsui_0086.
- UDP-glucose <=> UDP-alpha-D-galactose (R00291, EC 5.1.3.2). Catalysed by UDP-glucose 4-epimerase: Dsui_0398.
- alpha-D-Glucose 6-phosphate <=> D-Fructose 6-phosphate (R13199, EC 5.3.1.9). Catalysed by glucose-6-phosphate isomerase: Dsui_1239.
- N-Acetyl-D-glucosamine => N-Acetyl-alpha-D-glucosamine 1-phosphate. N-Acetyl-D-glucosamine + ATP <=> N-Acetyl-alpha-D-glucosamine 1-phosphate + ADP (R08968, EC 2.7.1.162, 2.7.1.-). Catalysed by N-acetylmuramate 1-kinase: Dsui_1588.
- D-Fructose => D-Fructose 6-phosphate. ATP + D-Fructose <=> ADP + D-Fructose 6-phosphate (R00760, EC 2.7.1.4). Catalysed by fructokinase: Dsui_0801.

## Modules complete in this genome
- CMP-KDO biosynthesis, ribulose-5P => CMP-KDO (M00063)
- ADP-LDmanHep biosynthesis, sedoheptulose-7P => ADP-LDmanHep (M00064)
- dTDP-L-Rha biosynthesis, Glc-1P => dTDP-L-Rha (M00793)
- UDP-GlcNAc biosynthesis, prokaryotes, Fru-6P => UDP-GlcNAc (M00909)
- UDP-MurNAc biosynthesis, Fru-6P => UDP-MurNAc (M00995)
- GDP-L-Fuc biosynthesis, GDP-Man => GDP-L-Fuc (M01016)
- UDP-GlcA/GalA biosynthesis, UDP-Glc => UDP-GlcA => UDP-GalA (M00999)
- GDP-D-Rha4N biosynthesis, Fru-6P => GDP-D-Rha4N (M01006)
- GDP-Man biosynthesis, Fru-6P => GDP-Man (M01000)
